Aromatic Compound degradation in an organism or community that the file does not name
Subsystem of SRR9275399.asm1 (Gibbons-Lab/2021_microbiome_course_data), a genome-scale metabolic model of an organism or community that the file does not name. It holds 6 reactions and 3 genes.
The model file names no subsystems; reactions are grouped by the subsystem or pathway that their identifiers have in BiGG, VMH, KEGG or MetaCyc, so a group may be only a fragment of its pathway.

- ATP + Benzoate + Coenzyme A + 4 H+ => AMP + Benzoyl-CoA + Diphosphate in the cytosol. Benzoate CoA ligase (EC 6.2.1.25), encoded by k79_269_28.
- Coenzyme A + 4 H+ + O-Succinylbenzoyl-CoA <=> Benzoyl-CoA + Succinyl-CoA in the cytosol. Benzoylsuccinyl-CoA thiolase, no gene assigned.
- 4-Hydroxybenzoate + Succinyl-CoA <=> 4 hydroxybenoyl CoA + Succinate in the cytosol. Succinyl:4-hydroxybenzoate CoA transferase, no gene assigned.
- (Hydroxymethylphenyl)succinyl-CoA + Nicotinamide adenine dinucleotide <=> H+ + Nicotinamide adenine dinucleotide - reduced + O-Succinylbenzoyl-CoA in the cytosol. 2-[hydroxy(phenyl)methyl]-succinyl-CoA dehydrogenase, encoded by k79_165_12 and k79_223_28.
- 4-Hydroxybenzaldehyde + H2O + Nicotinamide adenine dinucleotide <=> 4-Hydroxybenzoate + 2 H+ + Nicotinamide adenine dinucleotide - reduced in the cytosol. 4-hydroxybenzaldehyde dehydrogenase (EC 1.2.1.28, 1.2.1.64), no gene assigned.
- 4-Hydroxybenzoate + ATP + Coenzyme A => 4 hydroxybenoyl CoA + AMP + Diphosphate in the cytosol. 4-hydroxybenzoate--coenzyme A ligase (EC 6.2.1.27), encoded by k79_269_28.